One subsystem of Roseibacterium-elongatum (paromita98/RECONSTRUCTION-OF-GENOME-SCALE-METABOLIC-MODEL), a genome-scale metabolic model of Roseicyclus elongatus: 27 reactions and 5 genes.

1. (S)-Malate:oxygen oxidoreductase, EC 1.1.5.4, 1.1.3.3
   O2 + L-Malate → H2O2 + Oxaloacetate  (cytosol)

2. acetyl-CoA:oxaloacetate C-acetyltransferase (thioester-hydrolysing), EC 2.3.3.3, 2.3.3.16, 2.3.3.1, 4.1.3.7
   H2O + Acetyl-CoA + Oxaloacetate → H+ + CoA + Citrate  (cytosol)

3. citrate hydroxymutase, EC 4.2.1.3, 4.2.1.4
   Citrate ⇌ Isocitrate  (cytosol)
   Genes: NZ_CP004372_1_2058122_2060854

4. Isocitrate:NADP+ oxidoreductase (decarboxylating), EC 1.1.1.42
   NADP + Isocitrate → CO2 + 2-Oxoglutarate + NADPH  (cytosol)
   Genes: NZ_CP004372_1_1332701_1330527

5. 2-oxoglutarate synthase, EC 1.2.7.3, 1.2.7.9
   H+ + CO2 + Succinyl-CoA + 2 Reducedferredoxin ⇌ 2-Oxoglutarate + CoA + 2 Oxidizedferredoxin  (cytosol)

6. Isocitrate:NADP+ oxidoreductase (decarboxylating), EC 1.1.1.42
   NADP + Isocitrate ⇌ H+ + NADPH + Oxalosuccinate  (cytosol)
   Genes: NZ_CP004372_1_1332701_1330527

7. oxalosuccinate carboxy-lyase (2-oxoglutarate-forming), EC 1.1.1.42
   H+ + Oxalosuccinate → CO2 + 2-Oxoglutarate  (cytosol)
   Genes: NZ_CP004372_1_1332701_1330527

8. Isocitrate:NADP+ oxidoreductase, EC 1.1.1.42
   NADP + D-threo-Isocitric acid ⇌ H+ + NADPH + Oxalosuccinate  (cytosol)
   Genes: NZ_CP004372_1_1332701_1330527

9. Isocitrate:NADP+ oxidoreductase, EC 1.1.1.42
   NADP + D-erythro-Isocitric acid ⇌ H+ + NADPH + Oxalosuccinate  (cytosol)
   Genes: NZ_CP004372_1_1332701_1330527

10. isocitrate hydro-lyase (cis-aconitate-forming), EC 4.2.1.3, 4.2.1.4
   Isocitrate ⇌ H2O + cis-Aconitate  (cytosol)
   Genes: NZ_CP004372_1_2058122_2060854

11. citrate hydro-lyase (cis-aconitate-forming), EC 4.2.1.3, 4.2.1.4
   Citrate ⇌ H2O + cis-Aconitate  (cytosol)
   Genes: NZ_CP004372_1_2058122_2060854

12. isocitrate hydro-lyase (cis-aconitate-forming), EC 4.2.1.3, 4.2.1.4
   D-threo-Isocitric acid ⇌ H2O + cis-Aconitate  (cytosol)
   Genes: NZ_CP004372_1_2058122_2060854

13. isocitrate hydro-lyase (cis-aconitate-forming), EC 4.2.1.3, 4.2.1.4
   D-erythro-Isocitric acid ⇌ H2O + cis-Aconitate  (cytosol)
   Genes: NZ_CP004372_1_2058122_2060854

14. citrate hydroxymutase, EC 4.2.1.3, 4.2.1.4
   Citrate ⇌ D-threo-Isocitric acid  (cytosol)
   Genes: NZ_CP004372_1_2058122_2060854

15. Isocitrate:NADP+ oxidoreductase (decarboxylating), EC 1.1.1.42
   NADP + D-threo-Isocitric acid → CO2 + 2-Oxoglutarate + NADPH  (cytosol)
   Genes: NZ_CP004372_1_1332701_1330527

16. citrate hydroxymutase, EC 4.2.1.3, 4.2.1.4
   Citrate ⇌ D-erythro-Isocitric acid  (cytosol)
   Genes: NZ_CP004372_1_2058122_2060854

17. Isocitrate:NADP+ oxidoreductase (decarboxylating), EC 1.1.1.42
   NADP + D-erythro-Isocitric acid → CO2 + 2-Oxoglutarate + NADPH  (cytosol)
   Genes: NZ_CP004372_1_1332701_1330527

18. (S)-malate hydro-lyase (fumarate-forming), EC 4.2.1.2
   L-Malate ⇌ H2O + Fumarate  (cytosol)
   Genes: NZ_CP004372_1_2637784_2636411

19. fumarate reductase, EC 1.3.5.1
   Fumarate + Menaquinol 8 → Succinate + Menaquinone 8  (cytosol)
   Genes: NZ_CP004372_1_1661608_1660919

20. fumarate reductase complex (i.e. FRD, involved in anaerobic respiration, repressed in aerobic respiration), EC 1.3.5.1
   Succinate + Ubiquinone-8 → Fumarate + Ubiquinol-8  (cytosol)
   Genes: NZ_CP004372_1_1661608_1660919 or NZ_CP004372_1_1663525_1661729

21. fumarate reductase, EC 1.3.5.1
   Fumarate + 2-Demethylmenaquinol 8 → Succinate + 2-Demethylmenaquinone 8  (cytosol)
   Genes: NZ_CP004372_1_1661608_1660919

22. Succinic dehydrogenase, EC 1.3.5.1
   Succinate + Ubiquinone-6 → Fumarate + Ubiquinol-6  (cytosol)
   Genes: NZ_CP004372_1_1661608_1660919 or NZ_CP004372_1_1663525_1661729

23. succinate dehydrogenase (menaquinol 7:0 proton), EC 1.3.5.1
   Fumarate [cytosol] + mql7 [extracellular space] ⇌ Succinate [cytosol] + Menaquinone 7 [extracellular space]
   Genes: NZ_CP004372_1_1661608_1660919

24. succinate dehydrogenase (methylmenaquinol 7: 0proton), EC 1.3.5.1
   Fumarate [cytosol] + methymenaquinol 7 [extracellular space] → Succinate [cytosol] + methylmenaquinone 7 [extracellular space]
   Genes: NZ_CP004372_1_1661608_1660919

25. Malate dehydrogenase (menaquinone 8 as acceptor), EC 1.1.5.4, 1.1.3.3
   L-Malate + Menaquinone 8 → Oxaloacetate + Menaquinol 8  (cytosol)

26. FAD-dependent malate dehydrogenase, EC 1.1.5.4, 1.1.3.3
   L-Malate + Ubiquinone-8 → Oxaloacetate + Ubiquinol-8  (cytosol)

27. MDH4, EC 1.1.5.4, 1.1.3.3
   L-Malate + Menaquinone6 → Oxaloacetate + Menaquinol6  (cytosol)

Subsystem: TCA cycle VI (Helicobacter)